One subsystem of Allomuricauda_algicola (AuReMe/HoloInteract), a genome-scale metabolic model of Flagellimonas algicola: 6 reactions and 8 genes.

- ATP + dTDP -> dTTP + ADP in the cytosol. nucleoside-diphosphate kinase, encoded by FGG15_RS06010.
- formate + CTP + H+ -> dCTP + CO2 + H2O in the cytosol. anaerobic ribonucleoside-triphosphate reductase, encoded by FGG15_RS00905.
- H+ + H2O + dCTP -> ammonium + dUTP in the cytosol. deoxycytidine triphosphate deaminase, encoded by FGG15_RS11505.
- dUTP + H2O -> H+ + dUMP + diphosphate in the cytosol. dUTP diphosphatase, encoded by (FGG15_RS04825) or (FGG15_RS12555) or (FGG15_RS06465).
- a 5,10-methylenetetrahydrofolate + dUMP -> dTMP + a 7,8-dihydrofolate in the cytosol. thymidylate synthase, encoded by (FGG15_RS17350) or (FGG15_RS11485).
- formate + UTP + H+ -> dUTP + CO2 + H2O in the cytosol. anaerobic ribonucleoside-triphosphate reductase, encoded by FGG15_RS00905.

Subsystem: pyrimidine deoxyribonucleotides de novo biosynthesis II